Path2Models BMID000000140789: Pyruvate metabolism
Organism: Cyanothece sp. (strain ATCC 51142)
37 reactions and 44 genes.
The model assigns no subsystems; reactions are grouped by the KEGG pathway of their KEGG reaction, so a group may be only a fragment of its pathway. Arrows are two-way because the pipeline did not curate directions.

1. acetyl-CoA:phosphate acetyltransferase, EC 2.3.1.8
   CoA + acetyl phosphate(2-) <-> acetyl-CoA(4-) + phosphate  (intracellular)
   Genes: cce_3096

2. acetyl-CoA:enzyme N6-(dihydrolipoyl)lysine S-acetyltransferase, EC 2.3.1.12
   dihydrolipoylprotein + acetyl-CoA(4-) <-> CoA + [Dihydrolipoyllysine-residue acetyltransferase] S-acetyldihydrolipoyllysine  (intracellular)
   Genes: cce_2750 or cce_0292 or cce_0735 or cce_4647

3. R03270, EC 1.2.4.1
   H(+) + [Dihydrolipoyllysine-residue acetyltransferase] S-acetyldihydrolipoyllysine + Thiamine diphosphate <-> 2-Hydroxyethyl-ThPP + Enzyme N6-(lipoyl)lysine  (intracellular)
   Genes: cce_0292 or cce_4647 or cce_0735 or cce_2750

4. pyruvate:thiamin diphosphate acetaldehydetransferase (decarboxylating), EC 1.2.4.1, 2.2.1.6, 4.1.1.1
   H(+) + H(+) + pyruvate + Thiamine diphosphate <-> CO(2) + 2-Hydroxyethyl-ThPP  (intracellular)
   Genes: cce_0292 or cce_4647 or cce_0628 or cce_4227 or cce_4478 or cce_0735 or cce_2750

5. ATP:oxaloacetate carboxy-lyase (transphosphorylating;phosphoenolpyruvate-forming), EC 4.1.1.49
   CO(2) + ADP + phosphoenolpyruvate <-> ATP + oxaloacetate  (intracellular)
   Genes: cce_0508 or cce_3822

6. (S)-malate:NAD+ oxidoreductase, EC 1.1.1.299, 1.1.1.37, 1.1.1.38
   H(+) + NADH(2-) + oxaloacetate <-> NAD(+) + (S)-malate  (intracellular)
   Genes: cce_1850

7. (S)-malate hydro-lyase (fumarate-forming), EC 4.2.1.2
   H2O + fumarate(2-) <-> (S)-malate  (intracellular)
   Genes: cce_0396

8. (S)-malate:NAD+ oxidoreductase (decarboxylating), EC 1.1.1.38, 1.1.1.39, 1.1.1.40, 4.1.1.3
   NAD(+) + (S)-malate <-> NADH(2-) + CO(2) + pyruvate  (intracellular)
   Genes: cce_3246 or cce_4356

9. phosphate:oxaloacetate carboxy-lyase (adding phosphate;phosphoenolpyruvate-forming), EC 4.1.1.31
   H(+) + oxaloacetate + phosphate <-> CO(2) + H2O + phosphoenolpyruvate  (intracellular)
   Genes: cce_3822 or cce_0508

10. (S)-Malate:NADP+ oxidoreductase(oxaloacetate-decarboxylating), EC 1.1.1.38, 1.1.1.39, 1.1.1.40, 4.1.1.3
   CO(2) + pyruvate + NADPH <-> NADP(+) + (S)-malate  (intracellular)
   Genes: cce_4356

11. (S)-Lactate:oxaloacetate oxidoreductase, EC 1.1.99.7
   pyruvate + (S)-malate <-> (S)-lactate + oxaloacetate  (intracellular)
   Genes: cce_5187

12. (S)-Lactate:NAD+ oxidoreductase, EC 1.1.1.27
   H(+) + NADH(2-) + pyruvate <-> (S)-lactate + NAD(+)  (intracellular)
   Genes: cce_5187

13. (S)-Lactate:ferricytochrome-c 2-oxidoreductase, EC 1.1.2.3
   2 H(+) + pyruvate + 2 ferrocytochrome c <-> (S)-lactate + 2 ferricytochrome c  (intracellular)
   Genes: cce_5187

14. Acetaldehyde:NAD+ oxidoreductase, EC 1.17.1.4, 1.2.1.18, 1.2.1.19, 1.2.1.21, 1.2.1.22, 1.2.1.24, 1.2.1.28, 1.2.1.3, 1.2.1.31, 1.2.1.32, 1.2.1.36, 1.2.1.39, 1.2.1.41, 1.2.1.46, 1.2.1.47, 1.2.1.48, 1.2.1.5, 1.2.1.69, 1.2.1.8, 1.5.1.12
   H2O + acetaldehyde + NAD(+) <-> 2 H(+) + NADH(2-) + acetate  (intracellular)
   Genes: cce_2680 or cce_3229

15. ATP:acetate phosphotransferase, EC 2.7.2.1, 2.7.2.15
   acetyl phosphate(2-) + ADP <-> acetate + ATP  (intracellular)
   Genes: cce_0800 or cce_5183

16. ATP:acetate adenylyltransferase, EC 6.2.1.1
   H(+) + acetate + ATP <-> diphosphate(3-) + acetyl AMP  (intracellular)
   Genes: cce_2016

17. acetyl adenylate:CoA acetyltransferase, EC 6.2.1.1
   H(+) + AMP + acetyl-CoA(4-) <-> CoA + acetyl AMP  (intracellular)
   Genes: cce_2016

18. diphosphate:acetate phosphotransferase, EC 2.7.2.12
   acetyl phosphate(2-) + phosphate <-> diphosphate(3-) + acetate  (intracellular)
   Genes: cce_0800 or cce_5183

19. Acetaldehyde:NADP+ oxidoreductase, EC 1.2.1.3, 1.2.1.4, 1.2.1.5
   H2O + NADP(+) + acetaldehyde <-> 2 H(+) + acetate + NADPH  (intracellular)
   Genes: cce_2680 or cce_3229

20. Acetyl phosphate phosphohydrolase, EC 3.6.1.7
   H2O + acetyl phosphate(2-) <-> H(+) + acetate + phosphate  (intracellular)
   Genes: cce_4160

21. Acetate:CoA ligase (ADP-forming), EC 6.2.1.13
   CoA + acetate + ATP <-> acetyl-CoA(4-) + ADP + phosphate  (intracellular)
   Genes: cce_2016

22. acetyl-CoA:3-methyl-2-oxobutanoate C-acetyltransferase (thioester-hydrolysing, carboxymethyl-forming), EC 2.3.3.13, 4.1.3.12
   H2O + acetyl-CoA(4-) + 3-methyl-2-oxobutanoate <-> H(+) + CoA + (2S)-2-isopropylmalate(2-)  (intracellular)
   Genes: cce_0248 or cce_4008

23. acetyl-CoA:2-oxoglutarate C-acetyltransferase (thioester-hydrolysing, carboxymethyl forming), EC 2.3.3.14, 4.1.3.21
   H2O + 2-oxoglutarate + acetyl-CoA(4-) <-> H(+) + (2R)-homocitrate + CoA  (intracellular)
   Genes: cce_0549

24. Acetyl-CoA:carbon-dioxide ligase (ADP-forming), EC 6.4.1.2
   H(+) + malonyl-CoA(5-) + ADP + phosphate <-> acetyl-CoA(4-) + ATP + bicarbonate  (intracellular)
   Genes: cce_2082 or cce_2121 or cce_3275 or cce_3933

25. Acetyl-CoA:formate C-acetyltransferase, EC 1.97.1.4, 2.3.1.54
   CoA + pyruvate <-> acetyl-CoA(4-) + formate  (intracellular)
   Genes: cce_0292 or cce_0735 or cce_2750 or cce_4647

26. pyruvate:ferredoxin 2-oxidoreductase (CoA-acetylating), EC 1.2.7.-, 1.2.7.1
   H(+) + CO(2) + reduced ferredoxin + acetyl-CoA(4-) <-> CoA + oxidized ferredoxin + pyruvate  (intracellular)
   Genes: cce_0292 or cce_0735 or cce_2750 or cce_4647 or cce_0953

27. ATP:pyruvate 2-O-phosphotransferase, EC 2.7.1.40
   pyruvate + ATP <-> H(+) + ADP + phosphoenolpyruvate  (intracellular)
   Genes: cce_0701 or cce_1604 or cce_3420 or cce_5177 or cce_0688 or cce_1632 or cce_2775 or cce_4692

28. ATP:pyruvate,water phosphotransferase, EC 2.7.9.2
   H2O + pyruvate + ATP <-> 2 H(+) + AMP + phosphoenolpyruvate + phosphate  (intracellular)
   Genes: cce_1632 or cce_2775 or cce_4692 or cce_0701 or cce_1604 or cce_3420 or cce_5177

29. NTP:pyruvate O2-phosphotransferase, EC 2.7.1.40
   pyruvate + ribonucleoside triphosphate <-> ribonucleoside diphosphate + phosphoenolpyruvate  (intracellular)
   Genes: cce_0701 or cce_1604 or cce_3420 or cce_5177 or cce_1632 or cce_2775 or cce_4692

30. GTP:oxaloacetate carboxy-lyase (adding GTP;phosphoenolpyruvate-forming), EC 4.1.1.32
   H(+) + oxaloacetate + GTP <-> CO(2) + GDP(2-) + phosphoenolpyruvate  (intracellular)
   Genes: cce_0508 or cce_3822

31. ITP:oxaloacetate carboxy-lyase (adding ITP; phosphoenolpyruvate-forming), EC 4.1.1.32, 4.1.1.49
   H(+) + CO(2) + phosphoenolpyruvate + IDP <-> ITP(3-) + oxaloacetate  (intracellular)
   Genes: cce_0508 or cce_3822

32. (S)-malate:NADP+ oxidoreductase, EC 1.1.1.299, 1.1.1.82
   H(+) + oxaloacetate + NADPH <-> NADP(+) + (S)-malate  (intracellular)
   Genes: cce_1850

33. (R)-Lactate:NAD+ oxidoreductase, EC 1.1.1.28
   H(+) + NADH(2-) + pyruvate <-> (R)-lactate + NAD(+)  (intracellular)
   Genes: cce_1601

34. (R)-S-Lactoylglutathione hydrolase, EC 3.1.2.6
   H(+) + (R)-lactate + glutathione <-> (R)-S-lactoylglutathionate(1-) + H2O  (intracellular)
   Genes: cce_1190 or cce_3469 or cce_4738

35. (R)-S-Lactoylglutathione methylglyoxal-lyase (isomerizing), EC 4.4.1.5
   methylglyoxal + glutathione <-> (R)-S-lactoylglutathionate(1-)  (intracellular)
   Genes: cce_2884

36. enzyme N6-(dihydrolipoyl)lysine:NAD+ oxidoreductase, EC 1.8.1.4
   H(+) + NADH(2-) + Enzyme N6-(lipoyl)lysine <-> dihydrolipoylprotein + NAD(+)  (intracellular)
   Genes: cce_0735 or cce_0292 or cce_2750 or cce_4647

37. Succinate:ubiquinone oxidoreductase, EC 1.3.5.1
   succinate(2-) + Ubiquinone <-> Ubiquinol + fumarate(2-)  (intracellular)
   Genes: cce_0663 or cce_3244